Pathway: Base excision repair - Corynebacterium pseudotuberculosis PAT10
KEGG pathway cpz03410
Organism: Corynebacterium pseudotuberculosis PAT10 (Prokaryotes > Bacteria > Actinomycetota > Corynebacterium)
Genes are placed on KEGG's reference pathway by orthology. The organism may not use every step.
Class: Genetic Information Processing > Replication and repair

Base excision repair (BER) is the predominant DNA damage repair pathway for the processing of small base lesions, derived from oxidation and alkylation damages. BER is normally defined as DNA repair initiated by lesion-specific DNA glycosylases and completed by either of the two sub-pathways: short-patch BER where only one nucleotide is replaced and long-patch BER where 2-13 nucleotides are replaced. Each sub-pathway of BER relies on the formation of protein complexes that assemble at the site of the DNA lesion and facilitate repair in a coordinated fashion. This process of complex formation appears to provide an increase in specificity and efficiency to the BER pathway, thereby facilitating the maintenance of genome integrity by preventing the accumulation of highly toxic repair intermediates.

Genes:
nth (CpPAT10_0213): Endonuclease III [K10773; EC 3.2.2.-, 4.2.99.18]
ung (CpPAT10_0914): Uracil-DNA glycosylase [K03648; EC 3.2.2.27]
mutY (CpPAT10_1770): A/G-specific DNA glycosylase [K03575; EC 3.2.2.31]
mutM1 (CpPAT10_1332): Formamidopyrimidine-DNA glycosylase [K10563; EC 3.2.2.23, 4.2.99.18]
mutM2 (CpPAT10_2051): Formamidopyrimidine-DNA glycosylase [K10563; EC 3.2.2.23, 4.2.99.18]
nei (CpPAT10_0637): DNA glycosylase [K05522; EC 3.2.2.-, 4.2.99.18]
tagA (CpPAT10_0086): DNA-3-methyladenine glycosylase 1 [K01246; EC 3.2.2.20]
mug (CpPAT10_0636): G/U mismatch-specific DNA glycosylase [K03649; EC 3.2.2.28]
CpPAT10_0464: Endonuclease/Exonuclease/phosphatase family [K01142; EC 3.1.11.2]
xthA (CpPAT10_1826): Exodeoxyribonuclease III [K01142; EC 3.1.11.2]
polA (CpPAT10_0927): DNA polymerase I [K02335; EC 2.7.7.7]
ligA (CpPAT10_0866): NAD-dependent DNA ligase LigA [K01972; EC 6.5.1.2]
